A KEGG organism pathway
Organism: Desulfosarcina alkanivorans (Prokaryotes > Bacteria > Thermodesulfobacteriota > Desulfosarcina)
Derived from the reference map by orthology, which does not show that the pathway is active here.
Only part of this genome's gene assignments is listed here.

Reactions:
- Nitrogen => Ammonia. 16 ATP + Nitrogen + 8 Reduced ferredoxin + 8 H+ + 16 H2O <=> 16 Orthophosphate + 16 ADP + 8 Oxidized ferredoxin + 2 Ammonia + Hydrogen (R05185, EC 1.18.6.1). Catalysed by nitrogenase molybdenum-iron protein alpha chain: nifD (DSCA_49920); nitrogenase iron protein NifH: nifH (DSCA_49890); nitrogenase molybdenum-iron protein beta chain: nifK (DSCA_49930).
- Hydroxylamine => Nitrite. Hydroxylamine + H2O + 4 Ferricytochrome c <=> Nitrite + 4 Ferrocytochrome c + 5 H+ (R10164, EC 1.7.2.6). Catalysed by hydroxylamine dehydrogenase: DSCA_52000, DSCA_52610.

The pathway described above: Nitrogen cycle - Desulfosarcina alkanivorans
KEGG pathway dalk01310
Class: Pathway map

Modules complete in this genome:
- Nitrogen fixation, nitrogen => ammonia (M00175)
